One subsystem of Path2Models BMID000000141235, a genome-scale metabolic model of Trichodesmium erythraeum (strain IMS101): 6 reactions and 8 genes.
The model assigns no subsystems; reactions are grouped by the KEGG pathway of their KEGG reaction, so a group may be only a fragment of its pathway. Arrows are two-way because the pipeline did not curate directions.

1. UDP-3-O-[(3R)-3-hydroxymyristoyl]-N-acetylglucosamine amidohydrolase, EC 3.5.1.108
   H2O + UDP-3-O-[(3R)-3-hydroxytetradecanoyl]-N-acetyl-alpha-D-glucosamine ⇌ UDP-3-O-[(3R)-3-hydroxytetradecanoyl]-D-glucosamine(1-) + acetate  (intracellular)
   Genes: Tery_3318 or MetaCyc_GJDR_3349_MONOMER

2. (3R)-3-hydroxymyristoyl-[acyl-carrier protein]:UDP-3-O-[(3R)-3-hydroxymyristoyl]-alpha-D-glucosamine N-acetyltransferase, EC 2.3.1.191
   UDP-2,3-bis(3-hydroxytetradecanoyl)-D-glucosamine(2-) + holo-[acyl-carrier protein] ⇌ (3R)-3-Hydroxytetradecanoyl-[acyl-carrier protein] + UDP-3-O-[(3R)-3-hydroxytetradecanoyl]-D-glucosamine(1-)  (intracellular)
   Genes: Tery_4825

3. (R)-3-Hydroxytetradecanoly-[acyl-carrier-protein]:UDP-N-acetyl-glucosamine 3-O-(3-hydroxytetradecanoyl)transferase, EC 2.3.1.129
   UDP-3-O-[(3R)-3-hydroxytetradecanoyl]-N-acetyl-alpha-D-glucosamine + holo-[acyl-carrier protein] ⇌ (3R)-3-Hydroxytetradecanoyl-[acyl-carrier protein] + UDP-N-acetyl-alpha-D-glucosamine(2-)  (intracellular)
   Genes: Tery_3320

4. ATP:2,3,2',3'-tetrakis(3-hydroxytetradecanoyl)-D-glucosaminyl-beta-D-1,6-glucosaminyl-alpha-phosphate 4-O'-phosphotransferase, EC 2.7.1.130
   H(+) + lipid IVA(4-) + ADP ⇌ lipid A disaccharide + ATP  (intracellular)

5. UDP-2,3-bis(3-hydroxytetradecanoyl)glucosamine:2,3-bis-(3-hydroxytetradecanoyl)-alpha-D-glucosaminyl-1-phosphate 2,3-bis(3-hydroxytetradecanoyl)-glucosaminyltransferase, EC 2.4.1.182
   H(+) + lipid A disaccharide + UDP ⇌ UDP-2,3-bis(3-hydroxytetradecanoyl)-D-glucosamine(2-) + lipid X(2-)  (intracellular)
   Genes: Tery_3228 or Tery_3322 or MetaCyc_GJDR_3259_MONOMER or MetaCyc_GJDR_3353_MONOMER

6. UDP-2,3-bis[(3R)-3-hydroxymyristoyl]-alpha-D-glucosamine 2,3-bis[(3R)-3-hydroxymyristoyl]-beta-D-glucosaminyl 1-phosphate phosphohydrolase, EC 3.6.1.54
   2 H(+) + lipid X(2-) + UMP(2-) ⇌ UDP-2,3-bis(3-hydroxytetradecanoyl)-D-glucosamine(2-) + H2O  (intracellular)

Subsystem: Lipopolysaccharide biosynthesis